# Cardiolipin Biosynthesis CL(15:0/i-17:0/i-17:0/i-20:0) (SMP0663779)

Organism: Rattus norvegicus
Category: Metabolite Pathway / Metabolic
Propagated by homology from SMP0223265

## Summary
Cardiolipin (CL) is an important component of the inner mitochondrial membrane where it constitutes about 20% of the total lipid composition. It is essential for the optimal function of numerous enzymes that are involved in mitochondrial energy metabolism (Wikipedia). Cardiolipin biosynthesis occurs mainly in the mitochondria, but there also exists an alternative synthesis route for CDP-diacylglycerol that takes place in the endoplasmic reticulum. This second route may supplement this pathway. All membrane-localized enzymes are coloured dark green in the image. First, dihydroxyacetone phosphate (or glycerone phosphate) from glycolysis is used by the cytosolic enzyme glycerol-3-phosphate dehydrogenase [NAD(+)] to synthesize sn-glycerol 3-phosphate. Second, the mitochondrial outer membrane enzyme glycerol-3-phosphate acyltransferase esterifies an acyl-group to the sn-1 position of sn-glycerol 3-phosphate to form 1-acyl-sn-glycerol 3-phosphate (lysophosphatidic acid or LPA). Third, the enzyme 1-acyl-sn-glycerol-3-phosphate acyltransferase converts LPA into phosphatidic acid (PA or 1,2-diacyl-sn-glycerol 3-phosphate) by esterifying an acyl-group to the sn-2 position of the glycerol backbone. PA is then transferred to the inner mitochondrial membrane to continue cardiolipin synthesis. Fourth, magnesium-dependent phosphatidate cytidylyltransferase catalyzes the conversion of PA into CDP-diacylglycerol. Fifth, CDP-diacylglycerol--glycerol-3-phosphate 3-phosphatidyltransferase synthesizes phosphatidylglycerophosphate (PGP). Sixth, phosphatidylglycerophosphatase and protein-tyrosine phosphatase dephosphorylates PGP to form phosphatidylglycerol (PG). Last, cardiolipin synthase catalyzes the synthesis of cardiolipin by transferring a phosphatidyl group from a second CDP-diacylglycerol to PG. It requires a divalent metal cation cofactor.

## References
PMID 15057822, PMID 22673903, PMID 15489334, PMID 15632090